AGORA2 Plesiomonas shigelloides 302 73: Thiamine metabolism
Organism: Plesiomonas shigelloides 302 73
13 reactions and 13 genes.
Reactions are grouped by the subsystem they have in other AGORA2 strains.

reaction | equation | compartment | EC | gene rule | PMID
AHMMPS: 4-amino-5-hydroxymethyl-2-methylpyrimidine synthetase | 5-amino-1-(5-phospho-D-ribosyl)imidazole + H2O → 4-Amino-5-hydroxymethyl-2-methylpyrimidine + glycolaldehyde + 0.5 O2 + phosphate | cytoplasm | - | g.31988.CDS.1517 | -
HMPK1: hydroxymethylpyrimidine kinase (ATP) | 4-Amino-5-hydroxymethyl-2-methylpyrimidine + ATP → 4-Amino-2-methyl-5-phosphomethylpyrimidine + ADP + H+ | cytoplasm | 2.7.1.49 | 1315976.3.peg.198 | -
PMPK: phosphomethylpyrimidine kinase | 4-Amino-2-methyl-5-phosphomethylpyrimidine + ATP → 2-Methyl-4-amino-5-hydroxymethylpyrimidine diphosphate + ADP | cytoplasm | 2.7.4.7 | 1315976.3.198_18.peg | -
TMPPP: thiamine-phosphate diphosphorylase | 2-Methyl-4-amino-5-hydroxymethylpyrimidine diphosphate + 4-Methyl-5-(2-phosphoethyl)-thiazole + H+ → Diphosphate + Thiamin monophosphate | cytoplasm | 2.5.1.3 | 1315976.3.peg.1391 | -
TMPK: thiamine-phosphate kinase | ATP + Thiamin monophosphate → ADP + Thiamine diphosphate | cytoplasm | 2.7.4.16 | g.31988.CDS.2820 | -
TMPPP_1: Thiamine-phosphate diphosphorylase | 2-Methyl-4-amino-5-hydroxymethylpyrimidine diphosphate + 4-Methyl-5-[2-(phosphonooxy)ethyl]-1,3-thiazole-2-carboxylate + 2 H+ ⇌ CO2 + Diphosphate + Thiamin monophosphate | cytoplasm | - | 1315976.3.1391_5.peg | -
AMPMS2: 4-amino-2-methyl-5-phosphomethylpyrimidine synthetase | 5-amino-1-(5-phospho-D-ribosyl)imidazole + H2O + NAD+ → 4-Amino-2-methyl-5-phosphomethylpyrimidine + 2 Formate + 3 H+ + NADH | cytoplasm | - | 1315976.3.peg.1390 | -
AMPMS3: 4-amino-2-methyl-5-phosphomethylpyrimidine synthetase | 5-amino-1-(5-phospho-D-ribosyl)imidazole + S-Adenosyl-L-methionine → 4-Amino-2-methyl-5-phosphomethylpyrimidine + carbon monoxide + 5-Deoxyadenosine + Formate + 2 H+ + L-methionine | cytoplasm | - | 1315976.3.1390_16.peg | -
THII: tRNA uracil 4-sulfurtransferase | Adenylyl-[ThiS protein] + S-sulfanylcysteine-[IscS protein] + NADPH ⇌ AMP + HS-[IscS protein] + NADP+ + Thiocarboxy-[ThiS protein] | cytoplasm | - | 1315976.3.2573_21.peg | -
DXYTST: Thiazole synthase | 1-deoxy-D-xylulose 5-phosphate + Iminoglycine + Thiocarboxy-[ThiS protein] ⇌ 2-[(2R,5Z)-2-Carboxy-4-methylthiazol-5(2H)-ylidene]ethyl phosphate + 2 H2O + H+ + [ThiS protein] | cytoplasm | - | 1315976.3.1394.peg | -
THZPSN: thiazole phosphate synthesis | ATP + L-cysteine + 1-deoxy-D-xylulose 5-phosphate + L-tyrosine → 4-Hydroxy-benzyl alcohol + 4-Methyl-5-(2-phosphoethyl)-thiazole + L-alanine + AMP + CO2 + H2O + H+ + Diphosphate | cytoplasm | - | 1315976.3.peg.1394 | -
TMK: thiamine kinase | ATP + Thiamin → ADP + H+ + Thiamin monophosphate | cytoplasm | 2.7.1.89 | g.31988.CDS.2345 | -
TMN: thiaminase | H2O + Thiamin → 4-Amino-5-hydroxymethyl-2-methylpyrimidine + 4-Methyl-5-(2-hydroxyethyl)-thiazole + H+ | cytoplasm | 3.5.99.2 | g.31988.CDS.2234 | -

Genes: g.31988.CDS.1517, 1315976.3.peg.1390, 1315976.3.1390_16.peg, 1315976.3.1394.peg, 1315976.3.peg.198, 1315976.3.198_18.peg, 1315976.3.2573_21.peg, 1315976.3.peg.1394, g.31988.CDS.2345, g.31988.CDS.2234, g.31988.CDS.2820, 1315976.3.peg.1391, 1315976.3.1391_5.peg